# Folate transport and metabolism - Streptococcus pyogenes Alab49 (serotype M53)
KEGG pathway stz04981
Organism: Streptococcus pyogenes Alab49 (serotype M53) (Prokaryotes > Bacteria > Bacilli > Streptococcus)
Projected from a reference pathway through KEGG orthologs, so not all of it need apply to this organism.
Class: Organismal Systems > Digestive system

Genes:
- dhfR (SPYALAB49_000715): dihydrofolate reductase [K00287; EC 1.5.1.3]
- glyA (SPYALAB49_000864): serine hydroxymethyltransferase [K00600; EC 2.1.2.1]
- thyA (SPYALAB49_000714): thymidylate synthase [K00560; EC 2.1.1.45]
